Metabolic pathways - Salmonella enterica subsp. enterica serovar Enteritidis OLF-SE1-1019-1 (part 8 of 10)
KEGG pathway senl01100
Organism: Salmonella enterica subsp. enterica serovar Enteritidis OLF-SE1-1019-1 (Prokaryotes > Bacteria > Enterobacteria > Salmonella)
The steps and any description are KEGG's general ones. This genome's genes are matched to them by orthology.

Further reactions:
- 3',5'-Cyclic AMP <=> AMP. 3',5'-Cyclic AMP + H2O <=> AMP (R00191, EC 3.1.4.53). Catalysed by 3',5'-cyclic-AMP phosphodiesterase: IY59_15995.
- dATP <=> dADP. dATP + Pyruvate <=> dADP + Phosphoenolpyruvate (R01138, EC 2.7.1.40). Catalysed by pyruvate kinase: IY59_05875, IY59_08830.
- dADP <=> dAMP. ATP + dAMP <=> ADP + dADP (R01547, EC 2.7.4.3). Catalysed by adenylate kinase: adk.
- dAMP <=> Deoxyadenosine. dAMP + H2O <=> Deoxyadenosine + Orthophosphate (R02088, EC 3.1.3.5, 3.1.3.89). Catalysed by 5'-nucleotidase: IY59_03375; 5'/3'-nucleotidase: surE; 5'-deoxynucleotidase: IY59_12030.
- Deoxyadenosine <=> Deoxyinosine. Deoxyadenosine + H2O <=> Deoxyinosine + Ammonia (R02556, EC 3.5.4.4). Catalysed by adenosine deaminase: IY59_08395.
- Deoxyadenosine <=> Adenine. Deoxyadenosine + Orthophosphate <=> Adenine + 2-Deoxy-D-ribose 1-phosphate (R02557, EC 2.4.2.1). Catalysed by purine-nucleoside phosphorylase: IY59_12525; purine-nucleoside phosphorylase: deoD.
- ATP <=> dATP. ATP + Formate <=> dATP + CO2 + H2O (R11634, EC 1.1.98.6). Catalysed by ribonucleoside-triphosphate reductase (formate): IY59_22245.
- Sulfite <=> Hydrogen sulfide. Sulfite + 3 NADH + 3 H+ <=> Hydrogen sulfide + 3 NAD+ + 3 H2O (R10146). Catalysed by anaerobic sulfite reductase subunit C: IY59_13170; anaerobic sulfite reductase subunit B: IY59_13165.
- Dimethyl sulfide <=> Dimethyl sulfoxide. Dimethyl sulfide + Menaquinone + H2O <=> Dimethyl sulfoxide + Menaquinol (R09501, EC 1.8.5.3). Catalysed by anaerobic dimethyl sulfoxide reductase subunit A: IY59_04580, IY59_13070, IY59_21595; anaerobic dimethyl sulfoxide reductase subunit B: IY59_04585, IY59_08220, IY59_13065, IY59_21600; anaerobic dimethyl sulfoxide reductase subunit C: IY59_04590, IY59_13060, IY59_21605.
- L-Methionine <=> L-Methionine S-oxide. L-Methionine + Thioredoxin disulfide + H2O <=> L-Methionine S-oxide + Thioredoxin (R02025, EC 1.8.4.14). Catalysed by L-methionine (R)-S-oxide reductase: IY59_06280.
- Cob(I)yrinate a,c diamide <=> Adenosyl cobyrinate a,c diamide. Cob(I)yrinate a,c diamide + ATP <=> Adenosyl cobyrinate a,c diamide + Triphosphate (R05220, EC 2.5.1.17). Catalysed by cob(I)alamin adenosyltransferase: IY59_06935.
- 1-(5'-Phosphoribosyl)-5-amino-4-imidazolecarboxamide <=> 5-Amino-4-imidazolecarboxyamide. 1-(5'-Phosphoribosyl)-5-amino-4-imidazolecarboxamide + Diphosphate <=> 5-Amino-4-imidazolecarboxyamide + 5-Phospho-alpha-D-ribose 1-diphosphate (R04378, EC 2.4.2.7). Catalysed by adenine phosphoribosyltransferase: IY59_02415.
- IMP <=> Inosine. ATP + Inosine <=> ADP + IMP (R01131, EC 2.7.1.73). Catalysed by inosine kinase: IY59_02455.
- Hypoxanthine <=> Deoxyinosine. Deoxyinosine + Orthophosphate <=> Hypoxanthine + 2-Deoxy-D-ribose 1-phosphate (R02748, EC 2.4.2.1). Catalysed by purine-nucleoside phosphorylase: IY59_12525; purine-nucleoside phosphorylase: deoD.
- IMP <=> Hypoxanthine. IMP + Diphosphate <=> Hypoxanthine + 5-Phospho-alpha-D-ribose 1-diphosphate (R01132, EC 2.4.2.8). Catalysed by hypoxanthine phosphoribosyltransferase: IY59_00895.
- IMP <=> GMP. IMP + Ammonia + NADP+ <=> GMP + NADPH + H+ (R01134, EC 1.7.1.7). Catalysed by GMP reductase: IY59_00740.
- Dimethylallyl diphosphate <=> tRNA containing 6-isopentenyladenosine. Dimethylallyl diphosphate + tRNA adenine <=> Diphosphate + tRNA containing 6-isopentenyladenosine (R01122, EC 2.5.1.75). Catalysed by tRNA dimethylallyltransferase: miaA (IY59_21875).
- 3-Methyl-2-oxobutanoic acid <=> L-Valine. L-Valine + Pyruvate <=> 3-Methyl-2-oxobutanoic acid + L-Alanine (R01215, EC 2.6.1.66). Catalysed by valine--pyruvate aminotransferase: avtA (IY59_18450); alanine-synthesizing transaminase: IY59_12025.
- 2-Oxobutanoate <=> Propanoyl-CoA. 2-Oxobutanoate + CoA <=> Propanoyl-CoA + Formate (R06987, EC 2.3.1.54). Catalysed by formate C-acetyltransferase: IY59_04625, IY59_16295.
- alpha-D-Glucose <=> D-Fructose (R00878, EC 5.3.1.5). Catalysed by xylose isomerase: IY59_18425.
- D-Fructose <=> D-Fructose 6-phosphate. ATP + D-Fructose <=> ADP + D-Fructose 6-phosphate (R00760, EC 2.7.1.4). Catalysed by fructokinase: IY59_01960.
- D-Fructose 1-phosphate <=> Glycerone phosphate. D-Fructose 1-phosphate <=> Glycerone phosphate + D-Glyceraldehyde (R02568, EC 4.1.2.13). Catalysed by fructose-bisphosphate aldolase, class II: IY59_15400; fructose-bisphosphate aldolase, class I: IY59_11090.
- D-Fructose 1-phosphate <=> D-Fructose 1,6-bisphosphate. ATP + D-Fructose 1-phosphate <=> ADP + D-Fructose 1,6-bisphosphate (R13203, EC 2.7.1.56). Catalysed by 1-phosphofructokinase: fruK (IY59_11415).
- D-Mannose <=> D-Mannose 6-phosphate. Protein N(pi)-phospho-L-histidine + D-Mannose <=> Protein histidine + D-Mannose 6-phosphate (R02630, EC 2.7.1.191). Catalysed by mannose PTS system EIIAB component: IY59_06370; mannose PTS system EIIC component: IY59_06365; mannose PTS system EIID component: IY59_06360.
- D-Fructose <=> D-Fructose 1-phosphate. Protein N(pi)-phospho-L-histidine + D-Fructose <=> Protein histidine + D-Fructose 1-phosphate (R03232, EC 2.7.1.202). Catalysed by fructose PTS system EIIBC or EIIC component: IY59_11410.
- alpha-D-Glucose <=> beta-D-Glucose (R01602, EC 5.1.3.3). Catalysed by aldose 1-epimerase: galM, IY59_20175.
- beta-D-Glucose <=> beta-D-Glucose 6-phosphate. ATP + beta-D-Glucose <=> ADP + beta-D-Glucose 6-phosphate (R01600, EC 2.7.1.2). Catalysed by glucokinase: glk.
- alpha-D-Glucose 6-phosphate <=> alpha-D-Glucose. Protein N(pi)-phospho-L-histidine + D-Glucose <=> Protein histidine + alpha-D-Glucose 6-phosphate (R02738, EC 2.7.1.199). Catalysed by sugar PTS system EIIA component: IY59_12585; glucose PTS system EIICB or EIICBA component: IY59_09815.
- CTP <=> CMP. CTP + H2O <=> CMP + Diphosphate (R00515, EC 3.6.1.65, 3.6.1.9, 3.6.1.-). Catalysed by nucleoside triphosphate diphosphatase: mazG; nucleoside triphosphate pyrophosphatase: IY59_16940; (d)CTP diphosphatase: IY59_09220.
- CMP <=> Cytosine. CMP + H2O <=> Cytosine + D-Ribose 5-phosphate (R00510, EC 3.2.2.10). Catalysed by pyrimidine/purine-5'-nucleotide nucleosidase: IY59_14890.
- CMP <=> Cytidine. CMP + H2O <=> Cytidine + Orthophosphate (R00511, EC 3.1.3.5, 3.1.3.-). Catalysed by 5'-nucleotidase: IY59_03375; 5'/3'-nucleotidase: surE; pyrimidine 5'-nucleotidase: IY59_22900.
- Cytidine <=> Uridine. Cytidine + H2O <=> Uridine + Ammonia (R01878, EC 3.5.4.5). Catalysed by cytidine deaminase: IY59_11305.
- Uridine <=> Uracil. Uridine + H2O <=> Uracil + D-Ribose (R01080, EC 3.2.2.3, 3.2.2.8). Catalysed by pyrimidine-specific ribonucleoside hydrolase: rihA (IY59_03275); non-specific riboncleoside hydrolase: IY59_00270.
- Uracil <=> Cytosine. Cytosine + H2O <=> Uracil + Ammonia (R00974, EC 3.5.4.1). Catalysed by cytosine/creatinine deaminase: IY59_16750.
- Cytidine <=> Cytosine. Cytidine + H2O <=> Cytosine + D-Ribose (R02137, EC 3.2.2.8). Catalysed by pyrimidine-specific ribonucleoside hydrolase: rihA; non-specific riboncleoside hydrolase: IY59_00270.
- Cytidine <=> Cytosine. Cytidine + Orthophosphate <=> Cytosine + alpha-D-Ribose 1-phosphate (R02296, EC 2.4.2.2). Catalysed by purine/pyrimidine-nucleoside phosphorylase: IY59_01950.
- CMP <=> Cytidine. ATP + Cytidine <=> ADP + CMP (R00513, EC 2.7.1.48). Catalysed by uridine kinase: IY59_11000.
- CMP <=> Cytidine. UTP + Cytidine <=> UDP + CMP (R00516). Catalysed by uridine kinase: IY59_11000.
- CMP <=> Cytidine. GTP + Cytidine <=> GDP + CMP (R00517, EC 2.7.1.48). Catalysed by uridine kinase: IY59_11000.
- CMP <=> Cytidine. dATP + Cytidine <=> dADP + CMP (R01548). Catalysed by uridine kinase: IY59_11000.
- CMP <=> Cytidine. dGTP + Cytidine <=> dGDP + CMP (R02091). Catalysed by uridine kinase: IY59_11000.
- CMP <=> Cytidine. dCTP + Cytidine <=> dCDP + CMP (R02371). Catalysed by uridine kinase: IY59_11000.
- CMP <=> Cytidine. dUTP + Cytidine <=> dUDP + CMP (R02372). Catalysed by uridine kinase: IY59_11000.
- CDP <=> CMP. ATP + CMP <=> ADP + CDP (R00512, EC 2.7.4.25). Catalysed by CMP/dCMP kinase: cmk (IY59_04660).
- dCTP <=> dCMP. dCTP + H2O <=> dCMP + Diphosphate (R01668, EC 3.6.1.65). Catalysed by (d)CTP diphosphatase: IY59_09220.
- dCTP <=> dUTP. dCTP + H2O <=> dUTP + Ammonia (R02325, EC 3.5.4.13). Catalysed by dCTP deaminase: IY59_10995.
- dUDP <=> dUMP. ATP + dUMP <=> ADP + dUDP (R02098, EC 2.7.4.9). Catalysed by dTMP kinase: IY59_09830.
- dUTP <=> UTP. UTP + Formate <=> dUTP + CO2 + H2O (R11635, EC 1.1.98.6). Catalysed by ribonucleoside-triphosphate reductase (formate): IY59_22245.
- CTP <=> dCTP. CTP + Formate <=> dCTP + CO2 + H2O (R11636, EC 1.1.98.6). Catalysed by ribonucleoside-triphosphate reductase (formate): IY59_22245.
- Glutaconyl-1-CoA <=> Crotonoyl-CoA. Glutaconyl-1-CoA <=> Crotonoyl-CoA + CO2 (R03028, EC 1.3.8.6, 7.2.4.5). Catalysed by carboxybiotin decarboxylase: IY59_00285, IY59_03765, IY59_16835.
- D-Lysine <=> Cadaverine. D-Lysine <=> Cadaverine + CO2 (R12305, EC 4.1.1.116). Catalysed by D-ornithine/D-lysine decarboxylase: IY59_12180.
- L-Serine <=> D-Serine (R00589, EC 5.1.1.10). Catalysed by amino-acid racemase: IY59_15125.
- D-Serine <=> Pyruvate. D-Serine <=> Pyruvate + Ammonia (R00221, EC 4.3.1.18). Catalysed by D-serine dehydratase: IY59_19115.
- L-Serine <=> Dehydroalanine. L-Serine <=> Dehydroalanine + H2O (R00590, EC 4.3.1.17). Catalysed by L-serine dehydratase: IY59_06390, IY59_11370, IY59_14900, IY59_16290.
- L-Serine <=> 5,10-Methylenetetrahydromethanopterin. L-Serine + 5,6,7,8-Tetrahydromethanopterin <=> 5,10-Methylenetetrahydromethanopterin + Glycine + H2O (R09099, EC 2.1.2.1). Catalysed by glycine hydroxymethyltransferase: IY59_13195, glyA.
- D-Glycerate <=> 2-Hydroxy-3-oxopropanoate. D-Glycerate + NAD+ <=> 2-Hydroxy-3-oxopropanoate + NADH + H+ (R01745, EC 1.1.1.60). Catalysed by 2-hydroxy-3-oxopropionate reductase: IY59_02605, garR (IY59_16325).
- D-Glycerate <=> 2-Hydroxy-3-oxopropanoate. D-Glycerate + NADP+ <=> 2-Hydroxy-3-oxopropanoate + NADPH + H+ (R01747, EC 1.1.1.60). Catalysed by 2-hydroxy-3-oxopropionate reductase: IY59_02605, garR.
- Chitobiose <=> N-Acetyl-D-glucosamine. Chitobiose + H2O <=> 2 N-Acetyl-D-glucosamine (R00022, EC 3.2.1.52). Catalysed by beta-N-acetylhexosaminidase: IY59_09785.
- Uroporphyrinogen I <=> Coproporphyrinogen I. Uroporphyrinogen I <=> Coproporphyrinogen I + 4 CO2 (R04972, EC 4.1.1.37). Catalysed by uroporphyrinogen decarboxylase: hemE.
- Heme <=> Heme O. Heme + H2O + trans,trans-Farnesyl diphosphate <=> Heme O + Diphosphate (R07411, EC 2.5.1.141). Catalysed by heme o synthase: IY59_02200.
- Hydroxyproline <=> L-1-Pyrroline-3-hydroxy-5-carboxylate. Hydroxyproline + NAD+ <=> L-1-Pyrroline-3-hydroxy-5-carboxylate + NADH + H+ (R03291, EC 1.5.1.2). Catalysed by pyrroline-5-carboxylate reductase: IY59_01925.
- Hydroxyproline <=> L-1-Pyrroline-3-hydroxy-5-carboxylate. Hydroxyproline + NADP+ <=> L-1-Pyrroline-3-hydroxy-5-carboxylate + NADPH + H+ (R03293, EC 1.5.1.2). Catalysed by pyrroline-5-carboxylate reductase: IY59_01925.
- alpha-D-Ribose 1-phosphate <=> D-Ribose 5-phosphate (R01057, EC 5.4.2.2, 5.4.2.7). Catalysed by phosphoglucomutase: IY59_03460; phosphopentomutase: IY59_22950.
- UMP <=> UTP. UTP + H2O <=> UMP + Diphosphate (R00662, EC 3.6.1.9, 3.6.1.-). Catalysed by nucleoside triphosphate diphosphatase: mazG; nucleoside triphosphate pyrophosphatase: IY59_16940; UTP pyrophosphatase: IY59_16195.
- UMP <=> Uridine. UMP + H2O <=> Uridine + Orthophosphate (R00963, EC 3.1.3.5, 3.1.3.-). Catalysed by 5'-nucleotidase: IY59_03375; 5'/3'-nucleotidase: surE; pyrimidine 5'-nucleotidase: IY59_22900.
- UMP <=> Uracil. UMP + Diphosphate <=> Uracil + 5-Phospho-alpha-D-ribose 1-diphosphate (R00966, EC 2.4.2.9). Catalysed by uracil phosphoribosyltransferase: upp (IY59_12915).
- UMP <=> Uridine. UTP + Uridine <=> UDP + UMP (R00967). Catalysed by uridine kinase: IY59_11000.
- UMP <=> Uridine. GTP + Uridine <=> GDP + UMP (R00968, EC 2.7.1.48). Catalysed by uridine kinase: IY59_11000.
- UMP <=> Uridine. ITP + Uridine <=> IDP + UMP (R00970). Catalysed by uridine kinase: IY59_11000.
- UMP <=> Uridine. dGTP + Uridine <=> dGDP + UMP (R01880). Catalysed by uridine kinase: IY59_11000.
- UMP <=> Uridine. dTTP + Uridine <=> dTDP + UMP (R02097). Catalysed by uridine kinase: IY59_11000.
- UMP <=> Uridine. dCTP + Uridine <=> dCDP + UMP (R02327). Catalysed by uridine kinase: IY59_11000.
- UMP <=> Uridine. dUTP + Uridine <=> dUDP + UMP (R02332). Catalysed by uridine kinase: IY59_11000.
- UMP <=> Uracil. UMP + H2O <=> Uracil + D-Ribose 5-phosphate (R12955, EC 3.2.2.10). Catalysed by pyrimidine/purine-5'-nucleotide nucleosidase: IY59_14890.
- Riboflavin <=> FMN. FMN + H2O <=> Riboflavin + Orthophosphate (R00548, EC 3.1.3.102, 3.1.3.2). Catalysed by acid phosphatase (class B): aphA (IY59_21285); acid phosphatase (class A): IY59_21665; FMN hydrolase / 5-amino-6-(5-phospho-D-ribitylamino)uracil phosphatase: IY59_04285; FMN hydrolase / 5-amino-6-(5-phospho-D-ribitylamino)uracil phosphatase: IY59_19830.
- Thiamin diphosphate <=> Thiamin monophosphate. Thiamin diphosphate + H2O <=> Thiamin monophosphate + Orthophosphate (R00615, EC 3.6.1.-). Catalysed by ribosome biogenesis GTPase / thiamine phosphate phosphatase: IY59_21820.
- Thiamin diphosphate <=> Thiamin triphosphate. Thiamin diphosphate + ADP <=> Thiamin triphosphate + AMP (R11319, EC 2.7.4.3). Catalysed by adenylate kinase: adk.
- Inositol 1-phosphate <=> myo-Inositol. Inositol 1-phosphate + H2O <=> myo-Inositol + Orthophosphate (R01185, EC 3.1.3.25). Catalysed by myo-inositol-1(or 4)-monophosphatase: IY59_13150.
- Menaquinone <=> Menaquinol. Menaquinone + H+ + NADH <=> Menaquinol + NAD+ (R02964, EC 1.6.5.2). Catalysed by NAD(P)H dehydrogenase (quinone): IY59_05160; NAD(P)H dehydrogenase (quinone): IY59_22090.
- 2-Polyprenyl-6-methoxyphenol <=> 2-Polyprenyl-6-methoxy-1,4-benzoquinone. 2-Polyprenyl-6-methoxyphenol + Oxygen <=> 2-Polyprenyl-6-methoxy-1,4-benzoquinone + H2O (R08773, EC 1.14.13.-). Catalysed by 2-octaprenyl-6-methoxyphenol hydroxylase: IY59_15345.
- 2-Polyprenyl-6-methoxy-1,4-benzoquinone <=> 2-Polyprenyl-3-methyl-6-methoxy-1,4-benzoquinone. 2-Polyprenyl-6-methoxy-1,4-benzoquinone + S-Adenosyl-L-methionine <=> 2-Polyprenyl-3-methyl-6-methoxy-1,4-benzoquinone + S-Adenosyl-L-homocysteine (R08774). Catalysed by demethylmenaquinone methyltransferase / 2-methoxy-6-polyprenyl-1,4-benzoquinol methylase: ubiE.
- 2-Polyprenyl-3-methyl-6-methoxy-1,4-benzoquinone <=> 2-Polyprenyl-3-methyl-5-hydroxy-6-methoxy-1,4-benzoquinone. 2-Polyprenyl-3-methyl-6-methoxy-1,4-benzoquinone + Reduced acceptor + Oxygen <=> 2-Polyprenyl-3-methyl-5-hydroxy-6-methoxy-1,4-benzoquinone + Acceptor + H2O (R08775, EC 1.14.13.-). Catalysed by 3-demethoxyubiquinol 3-hydroxylase: ubiF.
- Links Ubiquinol and Ubiquinone. 2 Ubiquinol + Oxygen + 4 H+ <=> 2 Ubiquinone + 2 H2O + 4 H+ (R11325, EC 7.1.1.7). Catalysed by cytochrome bd ubiquinol oxidase subunit I: IY59_01785, IY59_03620, IY59_06565; cytochrome bd ubiquinol oxidase subunit II: IY59_01790, IY59_03625, IY59_06560.
- Links Ubiquinol and Ubiquinone. 2 Ubiquinol + Oxygen + 8 H+ <=> 2 Ubiquinone + 2 H2O + 8 H+ (R11335, EC 7.1.1.3). Catalysed by cytochrome o ubiquinol oxidase subunit II: IY59_02220; cytochrome o ubiquinol oxidase subunit I: IY59_02215.
- meso-2,6-Diaminoheptanedioate <=> UDP-N-acetylmuramoyl-L-alanyl-gamma-D-glutamyl-meso-2,6-diaminopimelate. ATP + UDP-N-acetylmuramoyl-L-alanyl-D-glutamate + meso-2,6-Diaminoheptanedioate <=> ADP + Orthophosphate + UDP-N-acetylmuramoyl-L-alanyl-gamma-D-glutamyl-meso-2,6-diaminopimelate (R02788, EC 6.3.2.13). Catalysed by UDP-N-acetylmuramoyl-L-alanyl-D-glutamate--2,6-diaminopimelate ligase: murE (IY59_00640).
- UDP-N-acetylmuramoyl-L-alanyl-gamma-D-glutamyl-meso-2,6-diaminopimelate <=> UDP-N-acetylmuramoyl-L-alanyl-D-glutamyl-6-carboxy-L-lysyl-D-alanyl-D-alanine. ATP + UDP-N-acetylmuramoyl-L-alanyl-gamma-D-glutamyl-meso-2,6-diaminopimelate + D-Alanyl-D-alanine <=> ADP + Orthophosphate + UDP-N-acetylmuramoyl-L-alanyl-D-glutamyl-6-carboxy-L-lysyl-D-alanyl-D-alanine (R04617, EC 6.3.2.10). Catalysed by UDP-N-acetylmuramoyl-tripeptide--D-alanyl-D-alanine ligase: murF (IY59_00645).
- UDP-N-acetylmuramoyl-L-alanyl-D-glutamyl-6-carboxy-L-lysyl-D-alanyl-D-alanine <=> Undecaprenyl-diphospho-N-acetylmuramoyl-L-alanyl-D-glutamyl-meso-2,6-diaminopimeloyl-D-alanyl-D-alanine. UDP-N-acetylmuramoyl-L-alanyl-D-glutamyl-6-carboxy-L-lysyl-D-alanyl-D-alanine + di-trans,poly-cis-Undecaprenyl phosphate <=> UMP + Undecaprenyl-diphospho-N-acetylmuramoyl-L-alanyl-D-glutamyl-meso-2,6-diaminopimeloyl-D-alanyl-D-alanine (R05630, EC 2.7.8.13). Catalysed by phospho-N-acetylmuramoyl-pentapeptide-transferase: mraY (IY59_00650).
- Undecaprenyl-diphospho-N-acetylmuramoyl-L-alanyl-D-glutamyl-meso-2,6-diaminopimeloyl-D-alanyl-D-alanine <=> Undecaprenyl-diphospho-N-acetylmuramoyl-(N-acetylglucosamine)-L-alanyl-D-glutamyl-meso-2,6-diaminopimeloyl-D-alanyl-D-alanine. Undecaprenyl-diphospho-N-acetylmuramoyl-L-alanyl-D-glutamyl-meso-2,6-diaminopimeloyl-D-alanyl-D-alanine + UDP-N-acetyl-alpha-D-glucosamine <=> Undecaprenyl-diphospho-N-acetylmuramoyl-(N-acetylglucosamine)-L-alanyl-D-glutamyl-meso-2,6-diaminopimeloyl-D-alanyl-D-alanine + UDP (R05032, EC 2.4.1.227). Catalysed by UDP-N-acetylglucosamine--N-acetylmuramyl-(pentapeptide) pyrophosphoryl-undecaprenol N-acetylglucosamine transferase: murG (IY59_00665).
- UDP-glucose <=> D-Glucose 1-phosphate. UDP-glucose + H2O <=> UMP + D-Glucose 1-phosphate (R00287, EC 3.6.1.9). Catalysed by nucleoside triphosphate diphosphatase: mazG.
- Sucrose <=> D-Glucose + D-Fructose. Sucrose + H2O <=> D-Fructose + D-Glucose (R00801, EC 3.2.1.20). Catalysed by alpha-glucosidase: IY59_02005.
- alpha,alpha-Trehalose <=> D-Glucose. alpha,alpha-Trehalose + H2O <=> 2 D-Glucose (R00010, EC 3.2.1.28). Catalysed by alpha,alpha-trehalase: treA (IY59_06545), treF (IY59_18110).
- UDP-glucose <=> alpha,alpha'-Trehalose 6-phosphate. UDP-glucose + alpha-D-Glucose 6-phosphate <=> UDP + alpha,alpha'-Trehalose 6-phosphate (R02737, EC 2.4.1.15). Catalysed by trehalose 6-phosphate synthase: IY59_05675.
- alpha,alpha'-Trehalose 6-phosphate <=> D-Glucose. H2O + alpha,alpha'-Trehalose 6-phosphate <=> D-Glucose + D-Glucose 6-phosphate (R00837, EC 3.2.1.93). Catalysed by trehalose-6-phosphate hydrolase: IY59_22255.
- alpha,alpha'-Trehalose 6-phosphate <=> alpha,alpha-Trehalose. alpha,alpha'-Trehalose 6-phosphate + H2O <=> alpha,alpha-Trehalose + Orthophosphate (R02778, EC 3.1.3.12). Catalysed by trehalose 6-phosphate phosphatase: IY59_05670.
- UDP-glucose <=> Cellulose. UDP-glucose + Cellulose <=> UDP + Cellulose (R02889, EC 2.4.1.12). Catalysed by cellulose synthase (UDP-forming): bcsA (IY59_18190).
- Cellobiose <=> D-Glucose. Cellobiose + H2O <=> 2 D-Glucose (R00306, EC 3.2.1.21). Catalysed by beta-glucosidase: IY59_11220.
- Cellodextrin <=> Cellobiose. Cellodextrin + (n-2) H2O <=> (n-2) D-Glucose + Cellobiose (R02887, EC 3.2.1.21). Catalysed by beta-glucosidase: IY59_11220.
- beta-D-Glucoside <=> D-Glucose. beta-D-Glucoside + H2O <=> D-Glucose + ROH (R03527, EC 3.2.1.21). Catalysed by beta-glucosidase: IY59_11220.
- D-Glucarate <=> 5-Dehydro-4-deoxy-D-glucarate. D-Glucarate <=> 5-Dehydro-4-deoxy-D-glucarate + H2O (R02752, EC 4.2.1.40). Catalysed by glucarate dehydratase: gudD (IY59_14850).
- 5-Dehydro-4-deoxy-D-glucarate <=> 2-Hydroxy-3-oxopropanoate. 5-Dehydro-4-deoxy-D-glucarate <=> Pyruvate + 2-Hydroxy-3-oxopropanoate (R02754, EC 4.1.2.20). Catalysed by 2-dehydro-3-deoxyglucarate aldolase: IY59_16330.
- D-Glucarate <=> 2-Dehydro-3-deoxy-D-glucarate. D-Glucarate <=> 2-Dehydro-3-deoxy-D-glucarate + H2O (R08056, EC 4.2.1.40). Catalysed by glucarate dehydratase: gudD.
- L-Gulonate <=> D-Fructuronate. L-Gulonate + NAD+ <=> D-Fructuronate + NADH + H+ (R10848, EC 1.1.1.380). Catalysed by L-gulonate 5-dehydrogenase: IY59_08175.
- 3-Dehydro-L-gulonate <=> (4R,5S)-4,5,6-Trihydroxy-2,3-dioxohexanoate. 3-Dehydro-L-gulonate + NAD+ <=> (4R,5S)-4,5,6-Trihydroxy-2,3-dioxohexanoate + NADH + H+ (R02637, EC 1.1.1.130). Catalysed by 3-dehydro-L-gulonate 2-dehydrogenase: IY59_18465.
- 3-Dehydro-L-gulonate <=> (4R,5S)-4,5,6-Trihydroxy-2,3-dioxohexanoate. 3-Dehydro-L-gulonate + NADP+ <=> (4R,5S)-4,5,6-Trihydroxy-2,3-dioxohexanoate + NADPH + H+ (R02639, EC 1.1.1.130). Catalysed by 3-dehydro-L-gulonate 2-dehydrogenase: IY59_18465.
- 3-Dehydro-L-gulonate <=> 3-Dehydro-L-gulonate 6-phosphate. 3-Dehydro-L-gulonate + ATP <=> 3-Dehydro-L-gulonate 6-phosphate + ADP (R07127, EC 2.7.1.53). Catalysed by L-xylulokinase: IY59_18495.
- L-Xylulose <=> L-Xylulose 5-phosphate. ATP + L-Xylulose <=> ADP + L-Xylulose 5-phosphate (R01901, EC 2.7.1.53). Catalysed by L-xylulokinase: IY59_18495.
- L-Xylulose <=> L-Xylulose 1-phosphate. ATP + L-Xylulose <=> ADP + L-Xylulose 1-phosphate (R01902, EC 2.7.1.5). Catalysed by rhamnulokinase: IY59_20330.
- L-Xylulose 1-phosphate <=> Glycolaldehyde. L-Xylulose 1-phosphate <=> Glycerone phosphate + Glycolaldehyde (R01785, EC 4.1.2.19). Catalysed by rhamnulose-1-phosphate aldolase: IY59_20320.
- L-Arabinose <=> L-Ribulose (R01761, EC 5.3.1.4). Catalysed by L-arabinose isomerase: IY59_00525.
- O-Succinyl-L-homoserine <=> 2-Oxobutanoate. O-Succinyl-L-homoserine + H2O <=> 2-Oxobutanoate + Succinate + Ammonia (R00999, EC 2.5.1.48). Catalysed by cystathionine gamma-synthase: IY59_20600.
- O-Succinyl-L-homoserine <=> L-Homocysteine. O-Succinyl-L-homoserine + Hydrogen sulfide <=> L-Homocysteine + Succinate (R01288, EC 2.5.1.48). Catalysed by cystathionine gamma-synthase: IY59_20600.
- Indolepyruvate <=> Indole-3-acetaldehyde. Indolepyruvate <=> Indole-3-acetaldehyde + CO2 (R01974, EC 4.1.1.74). Catalysed by indolepyruvate decarboxylase: IY59_12435.
- 3,4-Dihydroxyphenylacetaldehyde <=> 3,4-Dihydroxyphenylacetate. 3,4-Dihydroxyphenylacetaldehyde + NAD+ + H2O <=> 3,4-Dihydroxyphenylacetate + NADH + H+ (R03300, EC 1.2.1.39). Catalysed by phenylacetaldehyde dehydrogenase: IY59_15715.
- 3-Hydroxyanthranilate <=> Cinnavalininate. 2 3-Hydroxyanthranilate + 4 Oxygen <=> Cinnavalininate + 2 Superoxide + 2 Hydrogen peroxide + 2 H+ (R02670, EC 1.11.1.21, 1.11.1.6). Catalysed by catalase: katE (IY59_09135); catalase-peroxidase: IY59_20665.
- Nicotinate D-ribonucleotide <=> Nicotinate. Nicotinate D-ribonucleotide + Diphosphate + ADP + Orthophosphate <=> Nicotinate + 5-Phospho-alpha-D-ribose 1-diphosphate + ATP + H2O + H+ (R01724, EC 6.3.4.21). Catalysed by nicotinate phosphoribosyltransferase: IY59_04780.
- Nicotinate <=> Nicotinamide. Nicotinamide + H2O <=> Nicotinate + Ammonia (R01268, EC 3.5.1.19). Catalysed by nicotinamidase/pyrazinamidase: IY59_09260.
- Nicotinate D-ribonucleotide <=> Deamino-NAD+. Deamino-NAD+ + H2O <=> AMP + Nicotinate D-ribonucleotide (R03004, EC 3.6.1.22, 3.6.1.9). Catalysed by NAD+ diphosphatase: nudC (IY59_20955); nucleoside triphosphate diphosphatase: mazG.
- Nicotinate D-ribonucleotide <=> Nicotinate D-ribonucleoside. Nicotinate D-ribonucleotide + H2O <=> Nicotinate D-ribonucleoside + Orthophosphate (R03346, EC 3.1.3.5). Catalysed by 5'-nucleotidase: IY59_03375; 5'/3'-nucleotidase: surE.
- Nicotinate D-ribonucleoside <=> Nicotinate. Nicotinate D-ribonucleoside + Orthophosphate <=> Nicotinate + alpha-D-Ribose 1-phosphate + H+ (R02295, EC 2.4.2.1). Catalysed by purine-nucleoside phosphorylase: IY59_12525; purine-nucleoside phosphorylase: deoD.
- NAD+ <=> NADP+. ATP + NAD+ <=> ADP + NADP+ (R00104, EC 2.7.1.23). Catalysed by NAD+ kinase: ppnK (IY59_13560).
- NAD+ <=> NADP+. NADPH + NAD+ <=> NADP+ + NADH (R00112, EC 1.6.1.1). Catalysed by NAD(P) transhydrogenase: IY59_20755.
- NAD+ <=> Nicotinamide. NAD+ + Histone N6-acetyl-L-lysine + H2O <=> Nicotinamide + Histone-L-lysine + O-Acetyl-ADP-ribose + H+ (R10633, EC 2.3.1.286). Catalysed by NAD-dependent protein deacetylase/lipoamidase: IY59_09725.
- NAD+ <=> Nicotinamide. NAD+ + Protein N6-acetyl-L-lysine + H2O <=> Nicotinamide + Protein lysine + O-Acetyl-ADP-ribose + H+ (R10634, EC 2.3.1.286). Catalysed by NAD-dependent protein deacetylase/lipoamidase: IY59_09725.
- NAD+ <=> NADP+. NADPH + NAD+ + H+ <=> NADP+ + NADH + H+ (R13176, EC 7.1.1.1). Catalysed by proton-translocating NAD(P)+ transhydrogenase subunit alpha: pntA (IY59_08320); proton-translocating NAD(P)+ transhydrogenase subunit beta: pntB (IY59_08315).
- dGDP <=> dGTP. dGTP + Pyruvate <=> dGDP + Phosphoenolpyruvate (R01858, EC 2.7.1.40). Catalysed by pyruvate kinase: IY59_05875, IY59_08830.
- dGDP <=> dGMP. ATP + dGMP <=> ADP + dGDP (R02090, EC 2.7.4.8). Catalysed by guanylate kinase: gmk.
- dCDP <=> dCMP. ATP + dCMP <=> ADP + dCDP (R01665, EC 2.7.4.25). Catalysed by CMP/dCMP kinase: cmk.
- 2-(alpha-D-Mannosyl)-3-phosphoglycerate <=> 2-O-(alpha-D-Mannosyl)-D-glycerate. 2-(alpha-D-Mannosyl)-3-phosphoglycerate + H2O <=> 2-O-(alpha-D-Mannosyl)-D-glycerate + Orthophosphate (R05790, EC 3.1.3.70). Catalysed by mannosyl-3-phosphoglycerate phosphatase: IY59_05390.
- L-Alanine <=> D-Alanine (R00401, EC 5.1.1.1). Catalysed by alanine racemase: IY59_06515, IY59_20640, alr (IY59_21275).
- Formate <=> CO2. Formate + NAD+ <=> H+ + CO2 + NADH (R00519, EC 1.17.1.9). Catalysed by formate dehydrogenase major subunit: IY59_20265, IY59_20270; formate dehydrogenase iron-sulfur subunit: IY59_20260; formate dehydrogenase subunit gamma: IY59_20255.
- L-Citrulline <=> L-Arginine. L-Arginine + H2O <=> L-Citrulline + Ammonia (R00552, EC 3.5.3.6). Catalysed by arginine deiminase: IY59_22325.
- L-Arginine <=> D-Arginine (R00567, EC 5.1.1.10). Catalysed by amino-acid racemase: IY59_15125.
- Indole <=> L-Tryptophan. L-Serine + Indole <=> L-Tryptophan + H2O (R00674, EC 4.2.1.20). Catalysed by tryptophan synthase alpha chain: IY59_06895; tryptophan synthase beta chain: IY59_06900.
- 3-Dehydroshikimate <=> Shikimate. Shikimate + NAD+ <=> 3-Dehydroshikimate + NADH + H+ (R06847, EC 1.1.1.282). Catalysed by quinate/shikimate dehydrogenase: IY59_08920.
- Pyridoxal phosphate <=> Pyridoxamine phosphate. Pyridoxamine phosphate + H2O + Oxygen <=> Pyridoxal phosphate + Ammonia + Hydrogen peroxide (R00277, EC 1.4.3.5). Catalysed by pyridoxamine 5'-phosphate oxidase: IY59_08475.
- Pyridoxamine phosphate <=> Pyridoxamine. ATP + Pyridoxamine <=> ADP + Pyridoxamine phosphate (R02493, EC 2.7.1.35). Catalysed by pyridoxine kinase: IY59_08465, pdxK.
- D-Glucono-1,5-lactone <=> D-Glucose. D-Glucose + Ubiquinone <=> D-Glucono-1,5-lactone + Ubiquinol (R06620, EC 1.1.5.2). Catalysed by quinoprotein glucose dehydrogenase: IY59_00890.
- D-Gluconic acid <=> 6-Phospho-D-gluconate. ATP + D-Gluconic acid <=> ADP + 6-Phospho-D-gluconate (R01737, EC 2.7.1.12). Catalysed by gluconokinase: gntK (IY59_17795), idnK (IY59_22425).
- 2-Dehydro-3-deoxy-D-gluconate <=> (4S)-4,6-Dihydroxy-2,5-dioxohexanoate. 2-Dehydro-3-deoxy-D-gluconate + NAD+ <=> (4S)-4,6-Dihydroxy-2,5-dioxohexanoate + NADH + H+ (R01542, EC 1.1.1.127). Catalysed by 2-dehydro-3-deoxy-D-gluconate 5-dehydrogenase: IY59_15135.
- O-Phospho-L-serine <=> L-Cysteine. O-Phospho-L-serine + Hydrogen sulfide <=> L-Cysteine + Orthophosphate (R07274, EC 2.5.1.47). Catalysed by cysteine synthase: IY59_02295, IY59_12565.
